AGORA2 Clostridium sp ATCC 29733: Glycolysis/gluconeogenesis
Organism: Clostridium sp ATCC 29733
34 reactions and 26 genes.

- Water + Salicin 6-phosphate → 2-(Hydroxymethyl)phenol + D-Glucose 6-phosphate in the cytosol. 6-phospho-beta-glucosidase (EC 3.2.1.86), encoded by HMPREF0262_RS10930.
- D-Glucose 6-phosphate ⇌ D-Fructose 6-phosphate in the cytosol. Glucose-6-Phosphate Isomerase (EC 5.3.1.9), encoded by HMPREF0262_RS12200.
- beta-D-glucose 6-phosphate ⇌ D-Fructose 6-phosphate in the cytosol. beta-D-Glucose 6-phosphate ketol-isomerase (EC 5.3.1.9), encoded by HMPREF0262_RS12200.
- ATP + D-Fructose 6-phosphate → ADP + D-Fructose 1,6-bisphosphate + proton in the cytosol. Phosphofructokinase (EC 2.7.1.11), encoded by HMPREF0262_RS06030 or HMPREF0262_RS04970.
- D-Fructose 1,6-bisphosphate ⇌ Dihydroxyacetone phosphate + Glyceraldehyde 3-phosphate in the cytosol. Fructose-Bisphosphate Aldolase (EC 4.1.2.13), encoded by HMPREF0262_RS07300.
- Dihydroxyacetone phosphate ⇌ Glyceraldehyde 3-phosphate in the cytosol. Triose-Phosphate Isomerase (EC 5.3.1.1), encoded by HMPREF0262_RS10845 or HMPREF0262_RS11980.
- Glyceraldehyde 3-phosphate + Nicotinamide adenine dinucleotide + hydrogenphosphate ⇌ 3-Phospho-D-glyceroyl phosphate + proton + Nicotinamide adenine dinucleotide - reduced in the cytosol. Glyceraldehyde-3-Phosphate Dehydrogenase (EC 1.2.1.12, 1.2.1.59), encoded by HMPREF0262_RS10750.
- 3-Phospho-D-glyceroyl phosphate + Water → 3-Phospho-D-glycerate + proton + hydrogenphosphate in the cytosol. Acylphosphatase (EC 3.6.1.7), encoded by HMPREF0262_RS01215.
- 3-Phospho-D-glycerate + ATP ⇌ 3-Phospho-D-glyceroyl phosphate + ADP in the cytosol. Phosphoglycerate Kinase (EC 2.7.2.3), encoded by HMPREF0262_RS10850.
- D-Glycerate 2-phosphate ⇌ 3-Phospho-D-glycerate in the cytosol. Phosphoglycerate Mutase (EC 5.4.2.1, 5.4.2.11, 5.4.2.12), encoded by HMPREF0262_RS07585.
- D-Fructose 1,6-bisphosphate + Water → D-Fructose 6-phosphate + hydrogenphosphate in the cytosol. Fructose-Bisphosphatase (EC 3.1.3.11), encoded by HMPREF0262_RS11380.
- D-Glucose 1-phosphate ⇌ D-Glucose 6-phosphate in the cytosol. Phosphoglucomutase (EC 5.4.2.2, 5.4.2.5, 5.4.2.8), encoded by HMPREF0262_RS01355.
- Water + Salicin 6-phosphate → 2-(Hydroxymethyl)phenol + beta-D-glucose 6-phosphate in the cytosol. Salicin 6 phosphate glucohydrolase (EC 3.2.1.86), encoded by HMPREF0262_RS10930.
- Arbutin 6-phosphate + Water → D-Glucose 6-phosphate + Hydroquinone in the cytosol. Arbutin 6-phosphate glucohydrolase (EC 3.2.1.86), encoded by HMPREF0262_RS10930.
- Arbutin 6-phosphate + Water → beta-D-glucose 6-phosphate + Hydroquinone in the cytosol. Arbutin 6-phosphate glucohydrolase (EC 3.2.1.86), encoded by HMPREF0262_RS10930.
- Ethanol + Nicotinamide adenine dinucleotide ⇌ Acetaldehyde + proton + Nicotinamide adenine dinucleotide - reduced in the cytosol. alcohol dehydrogenase (ethanol) (EC 1.1.1.1, 1.1.1.71), encoded by HMPREF0262_RS05225 or HMPREF0262_RS15315.
- Acetaldehyde + Water + Nicotinamide adenine dinucleotide → Acetate + 2 proton + Nicotinamide adenine dinucleotide - reduced in the cytosol. Aldehyde Dehydrogenase (Acetaldehyde, NAD) (EC 1.2.1.3, 1.2.1.5), encoded by HMPREF0262_RS12485.
- Acetate + ATP + Coenzyme A → Acetyl-CoA + AMP + Diphosphate in the cytosol. Acetyl Coenzyme A Synthetase (EC 6.2.1.1), encoded by HMPREF0262_RS12405.
- D-Glyceraldehyde + Water + Nicotinamide adenine dinucleotide → D-glycerate + 2 proton + Nicotinamide adenine dinucleotide - reduced in the cytosol. aldehyde dehydrogenase D glyceraldehyde NAD, encoded by HMPREF0262_RS12485.
- 6-Phospho-beta-D-glucosyl-(1,4)-D-glucose + Water → D-Glucose 6-phosphate + D-glucose in the cytosol. 6-phospho-beta-glucosidase (EC 3.2.1.86), encoded by HMPREF0262_RS10930.
- D-Glycerate 2-phosphate ⇌ Water + Phosphoenolpyruvate in the cytosol. Enolase (EC 4.2.1.11), encoded by HMPREF0262_RS00050.
- ADP + proton + Phosphoenolpyruvate → ATP + Pyruvate in the cytosol. Pyruvate Kinase (EC 2.7.1.40), encoded by HMPREF0262_RS04230.
- L-lactate + Nicotinamide adenine dinucleotide ⇌ proton + Nicotinamide adenine dinucleotide - reduced + Pyruvate in the cytosol. L-Lactate Dehydrogenase (EC 1.1.1.27), encoded by HMPREF0262_RS09315.
- ATP + hydrogenphosphate + Pyruvate → AMP + proton + Phosphoenolpyruvate + Diphosphate in the cytosol. Pyruvate,phosphate dikinase. (EC 2.7.9.1), encoded by HMPREF0262_RS02555.
- GDP + proton + Phosphoenolpyruvate → GTP + Pyruvate in the cytosol. GTP:Pyruvate O2-Phosphotransferase (EC 2.7.1.40), encoded by HMPREF0262_RS04230.
- CDP + proton + Phosphoenolpyruvate → CTP + Pyruvate in the cytosol. CTP:Pyruvate O2-Phosphotransferase (EC 2.7.1.40), encoded by HMPREF0262_RS04230.
- proton + Phosphoenolpyruvate + UDP → Pyruvate + UTP in the cytosol. UTP:Pyruvate O2-Phosphotransferase (EC 2.7.1.40), encoded by HMPREF0262_RS04230.
- dADP + proton + Phosphoenolpyruvate → dATP + Pyruvate in the cytosol. DATP:Pyruvate O2-Phosphotransferase (EC 2.7.1.40), encoded by HMPREF0262_RS04230.
- dGDP + proton + Phosphoenolpyruvate → dGTP + Pyruvate in the cytosol. DATP:Pyruvate O2-Phosphotransferase (EC 2.7.1.40), encoded by HMPREF0262_RS04230.
- ATP + D-Fructose 1-phosphate → ADP + D-Fructose 1,6-bisphosphate + proton in the cytosol. fructose-1-phosphate kinase (EC 2.7.1.56), encoded by HMPREF0262_RS13565.
- ATP + D-Glucose 1-phosphate + proton → ADP alpha-D-glucoside(2-) + Diphosphate in the cytosol. glucose-1-phosphate adenylyltransferase (EC 2.7.7.27), encoded by HMPREF0262_RS01320 and HMPREF0262_RS01325.
- dihydrolipoamide + Nicotinamide adenine dinucleotide → proton + lipoamide + Nicotinamide adenine dinucleotide - reduced in the cytosol. pyruvate dehydrogenase (dihydrolipoamide dehydrogenase) (EC 1.8.1.4), encoded by HMPREF0262_RS06325.
- GTP + Oxaloacetate → Carbon dioxide + GDP + Phosphoenolpyruvate in the cytosol. Phosphoenolpyruvate Carboxykinase (GTP) (EC 4.1.1.32), encoded by HMPREF0262_RS10355.
- ATP + D-Tagatose 6-phosphate → ADP + proton + D-Tagatose 1,6-biphosphate in the cytosol. Phosphofructokinase (EC 2.7.1.11), encoded by HMPREF0262_RS04970 or HMPREF0262_RS06030.